One subsystem of The Consensus Genome-Scale Metabolic Model of Yeast (hongzhonglu/digital_cell_course), a genome-scale metabolic model of Saccharomyces cerevisiae S288C: 32 reactions and 1 gene.

1. diglyceride (1-16:0, 2-16:1) transport, ER membrane-Golgi membrane
   diglyceride (1-16:0, 2-16:1) [endoplasmic reticulum membrane] <=> diglyceride (1-16:0, 2-16:1) [Golgi membrane]

2. diglyceride (1-16:1, 2-16:1) transport, ER membrane-Golgi membrane
   diglyceride (1-16:1, 2-16:1) [endoplasmic reticulum membrane] <=> diglyceride (1-16:1, 2-16:1) [Golgi membrane]

3. diglyceride (1-18:0, 2-16:1) transport, ER membrane-Golgi membrane
   diglyceride (1-18:0, 2-16:1) [endoplasmic reticulum membrane] <=> diglyceride (1-18:0, 2-16:1) [Golgi membrane]

4. diglyceride (1-18:1, 2-16:1) transport, ER membrane-Golgi membrane
   diglyceride (1-18:1, 2-16:1) [endoplasmic reticulum membrane] <=> diglyceride (1-18:1, 2-16:1) [Golgi membrane]

5. diglyceride (1-16:0, 2-18:1) transport, ER membrane-Golgi membrane
   diglyceride (1-16:0, 2-18:1) [endoplasmic reticulum membrane] <=> diglyceride (1-16:0, 2-18:1) [Golgi membrane]

6. diglyceride (1-16:1, 2-18:1) transport, ER membrane-Golgi membrane
   diglyceride (1-16:1, 2-18:1) [endoplasmic reticulum membrane] <=> diglyceride (1-16:1, 2-18:1) [Golgi membrane]

7. diglyceride (1-18:0, 2-18:1) transport, ER membrane-Golgi membrane
   diglyceride (1-18:0, 2-18:1) [endoplasmic reticulum membrane] <=> diglyceride (1-18:0, 2-18:1) [Golgi membrane]

8. diglyceride (1-18:1, 2-18:1) transport, ER membrane-Golgi membrane
   diglyceride (1-18:1, 2-18:1) [endoplasmic reticulum membrane] <=> diglyceride (1-18:1, 2-18:1) [Golgi membrane]

9. phosphatidate (1-16:0, 2-16:1) transport, ER membrane-Golgi membrane
   phosphatidate (1-16:0, 2-16:1) [endoplasmic reticulum membrane] <=> phosphatidate (1-16:0, 2-16:1) [Golgi membrane]

10. phosphatidate (1-16:1, 2-16:1) transport, ER membrane-Golgi membrane
   phosphatidate (1-16:1, 2-16:1) [endoplasmic reticulum membrane] <=> phosphatidate (1-16:1, 2-16:1) [Golgi membrane]

11. phosphatidate (1-18:0, 2-16:1) transport, ER membrane-Golgi membrane
   phosphatidate (1-18:0, 2-16:1) [endoplasmic reticulum membrane] <=> phosphatidate (1-18:0, 2-16:1) [Golgi membrane]

12. phosphatidate (1-18:1, 2-16:1) transport, ER membrane-Golgi membrane
   phosphatidate (1-18:1, 2-16:1) [endoplasmic reticulum membrane] <=> phosphatidate (1-18:1, 2-16:1) [Golgi membrane]

13. phosphatidate (1-16:0, 2-18:1) transport, ER membrane-Golgi membrane
   phosphatidate (1-16:0, 2-18:1) [endoplasmic reticulum membrane] <=> phosphatidate (1-16:0, 2-18:1) [Golgi membrane]

14. phosphatidate (1-16:1, 2-18:1) transport, ER membrane-Golgi membrane
   phosphatidate (1-16:1, 2-18:1) [endoplasmic reticulum membrane] <=> phosphatidate (1-16:1, 2-18:1) [Golgi membrane]

15. phosphatidate (1-18:0, 2-18:1) transport, ER membrane-Golgi membrane
   phosphatidate (1-18:0, 2-18:1) [endoplasmic reticulum membrane] <=> phosphatidate (1-18:0, 2-18:1) [Golgi membrane]

16. phosphatidate (1-18:1, 2-18:1) transport, ER membrane-Golgi membrane
   phosphatidate (1-18:1, 2-18:1) [endoplasmic reticulum membrane] <=> phosphatidate (1-18:1, 2-18:1) [Golgi membrane]

17. 1-phosphatidyl-1D-myo-inositol (1-16:0, 2-16:1) transport, ER membrane-Golgi membrane
   1-phosphatidyl-1D-myo-inositol (1-16:0, 2-16:1) [endoplasmic reticulum membrane] <=> 1-phosphatidyl-1D-myo-inositol (1-16:0, 2-16:1) [Golgi membrane]

18. 1-phosphatidyl-1D-myo-inositol (1-16:1, 2-16:1) transport, ER membrane-Golgi membrane
   1-phosphatidyl-1D-myo-inositol (1-16:1, 2-16:1) [endoplasmic reticulum membrane] <=> 1-phosphatidyl-1D-myo-inositol (1-16:1, 2-16:1) [Golgi membrane]

19. 1-phosphatidyl-1D-myo-inositol (1-18:0, 2-16:1) transport, ER membrane-Golgi membrane
   1-phosphatidyl-1D-myo-inositol (1-18:0, 2-16:1) [endoplasmic reticulum membrane] <=> 1-phosphatidyl-1D-myo-inositol (1-18:0, 2-16:1) [Golgi membrane]

20. 1-phosphatidyl-1D-myo-inositol (1-18:1, 2-16:1) transport, ER membrane-Golgi membrane
   1-phosphatidyl-1D-myo-inositol (1-18:1, 2-16:1) [endoplasmic reticulum membrane] <=> 1-phosphatidyl-1D-myo-inositol (1-18:1, 2-16:1) [Golgi membrane]

21. 1-phosphatidyl-1D-myo-inositol (1-16:0, 2-18:1) transport, ER membrane-Golgi membrane
   1-phosphatidyl-1D-myo-inositol (1-16:0, 2-18:1) [endoplasmic reticulum membrane] <=> 1-phosphatidyl-1D-myo-inositol (1-16:0, 2-18:1) [Golgi membrane]

22. 1-phosphatidyl-1D-myo-inositol (1-16:1, 2-18:1) transport, ER membrane-Golgi membrane
   1-phosphatidyl-1D-myo-inositol (1-16:1, 2-18:1) [endoplasmic reticulum membrane] <=> 1-phosphatidyl-1D-myo-inositol (1-16:1, 2-18:1) [Golgi membrane]

23. 1-phosphatidyl-1D-myo-inositol (1-18:0, 2-18:1) transport, ER membrane-Golgi membrane
   1-phosphatidyl-1D-myo-inositol (1-18:0, 2-18:1) [endoplasmic reticulum membrane] <=> 1-phosphatidyl-1D-myo-inositol (1-18:0, 2-18:1) [Golgi membrane]

24. 1-phosphatidyl-1D-myo-inositol (1-18:1, 2-18:1) transport, ER membrane-Golgi membrane
   1-phosphatidyl-1D-myo-inositol (1-18:1, 2-18:1) [endoplasmic reticulum membrane] <=> 1-phosphatidyl-1D-myo-inositol (1-18:1, 2-18:1) [Golgi membrane]

25. phosphatidylethanolamine (1-16:0, 2-16:1) transport, Golgi membrane-ER membrane
   phosphatidylethanolamine (1-16:0, 2-16:1) [Golgi membrane] <=> phosphatidylethanolamine (1-16:0, 2-16:1) [endoplasmic reticulum membrane]
   Genes: DRS2

26. phosphatidylethanolamine (1-16:1, 2-16:1) transport, Golgi membrane-ER membrane
   phosphatidylethanolamine (1-16:1, 2-16:1) [Golgi membrane] <=> phosphatidylethanolamine (1-16:1, 2-16:1) [endoplasmic reticulum membrane]
   Genes: DRS2

27. phosphatidylethanolamine (1-18:0, 2-16:1) transport, Golgi membrane-ER membrane
   phosphatidylethanolamine (1-18:0, 2-16:1) [Golgi membrane] <=> phosphatidylethanolamine (1-18:0, 2-16:1) [endoplasmic reticulum membrane]
   Genes: DRS2

28. phosphatidylethanolamine (1-18:1, 2-16:1) transport, Golgi membrane-ER membrane
   phosphatidylethanolamine (1-18:1, 2-16:1) [Golgi membrane] <=> phosphatidylethanolamine (1-18:1, 2-16:1) [endoplasmic reticulum membrane]
   Genes: DRS2

29. phosphatidylethanolamine (1-16:0, 2-18:1) transport, Golgi membrane-ER membrane
   phosphatidylethanolamine (1-16:0, 2-18:1) [Golgi membrane] <=> phosphatidylethanolamine (1-16:0, 2-18:1) [endoplasmic reticulum membrane]
   Genes: DRS2

30. phosphatidylethanolamine (1-16:1, 2-18:1) transport, Golgi membrane-ER membrane
   phosphatidylethanolamine (1-16:1, 2-18:1) [Golgi membrane] <=> phosphatidylethanolamine (1-16:1, 2-18:1) [endoplasmic reticulum membrane]
   Genes: DRS2

31. phosphatidylethanolamine (1-18:0, 2-18:1) transport, Golgi membrane-ER membrane
   phosphatidylethanolamine (1-18:0, 2-18:1) [Golgi membrane] <=> phosphatidylethanolamine (1-18:0, 2-18:1) [endoplasmic reticulum membrane]
   Genes: DRS2

32. phosphatidylethanolamine (1-18:1, 2-18:1) transport, Golgi membrane-ER membrane
   phosphatidylethanolamine (1-18:1, 2-18:1) [Golgi membrane] <=> phosphatidylethanolamine (1-18:1, 2-18:1) [endoplasmic reticulum membrane]
   Genes: DRS2

Subsystem: Transport [erm, gm]